De Novo Triacylglycerol Biosynthesis TG(18:3(6Z,9Z,12Z)/18:3(6Z,9Z,12Z)/20:3(5Z,8Z,11Z)) (SMP0086287, PW087306)

Organism: Caenorhabditis elegans
Category: Metabolic

Steps:
1. NADH + Dihydroxyacetone phosphate + Hydrogen Ion => NAD + Glycerol 3-phosphate; catalysed by Glycerol-3-phosphate dehydrogenase [NAD(+)], cytoplasmic (gpdh-2)
2. gamma-Linolenoyl-CoA + Glycerol 3-phosphate => Coenzyme A + LPA(18:3(6Z,9Z,12Z)/0:0); catalysed by Probable glycerol-3-phosphate acyltransferase, mitochondrial (acl-6)
3. Transport: LPA(18:3(6Z,9Z,12Z)/0:0) [Mitochondrial Outer Membrane] => LPA(18:3(6Z,9Z,12Z)/0:0) [Endoplasmic Reticulum Membrane]
4. LPA(18:3(6Z,9Z,12Z)/0:0) + gamma-Linolenoyl-CoA => Coenzyme A + PA(18:3(6Z,9Z,12Z)/18:3(6Z,9Z,12Z)); catalysed by Putative 1-acyl-sn-glycerol-3-phosphate acyltransferase acl-1 (acl-1)
5. Water + PA(18:3(6Z,9Z,12Z)/18:3(6Z,9Z,12Z)) => DG(18:3(6Z,9Z,12Z)/18:3(6Z,9Z,12Z)/0:0) + Phosphate; catalysed by LiPIN (Mammalian lipodystrophy associated) homolog (lpin-1)
6. DG(18:3(6Z,9Z,12Z)/18:3(6Z,9Z,12Z)/0:0) + Meadoyl-CoA => Coenzyme A + TG(18:3(6Z,9Z,12Z)/18:3(6Z,9Z,12Z)/20:3(5Z,8Z,11Z)); catalysed by O-acyltransferase (mboa-2)

Linked pathways:
Glycolysis via Dihydroxyacetone phosphate

Proteins:
Probable glycerol-3-phosphate dehydrogenase 2 (gpdh-2, P34517); O-acyltransferase (mboa-2, Q9NCE1); LiPIN (Mammalian lipodystrophy associated) homolog (lpin-1, Q9XXT5); Putative 1-acyl-sn-glycerol-3-phosphate acyltransferase acl-1 (acl-1, Q93841); Probable glycerol-3-phosphate acyltransferase, mitochondrial (acl-6, Q22949)

Metabolites:
Coenzyme A; DG(18:3(6Z,9Z,12Z)/18:3(6Z,9Z,12Z)/0:0); Dihydroxyacetone phosphate; Glycerol 3-phosphate; Hydrogen Ion; LPA(18:3(6Z,9Z,12Z)/0:0); Meadoyl-CoA; NAD; NADH; PA(18:3(6Z,9Z,12Z)/18:3(6Z,9Z,12Z)); Phosphate; TG(18:3(6Z,9Z,12Z)/18:3(6Z,9Z,12Z)/20:3(5Z,8Z,11Z)); Water; gamma-Linolenoyl-CoA

Description:
A triglyceride (TG, triacylglycerol, TAG, or triacylglyceride) is an ester derived from glycerol and three fatty acids. Triglycerides are the main constituents of body fat in humans and other animals, as well as vegetable fat (Wikipedia). De novo biosynthesis of triglycerides is also known as the phosphatidic acid pathway. All membrane-localized enzymes are coloured dark green in the image. First, dihydroxyacetone phosphate (or glycerone phosphate) from glycolysis is used by the cytoplasmic enzyme glycerol-3-phosphate dehydrogenase [NAD(+)] to synthesize sn-glycerol 3-phosphate. Second, the mitochondrial outer membrane enzyme glycerol-3-phosphate acyltransferase esterifies an acyl-group to the sn-1 position of sn-glycerol 3-phosphate to form 1-acyl-sn-glycerol 3-phosphate (lysophosphatidic acid or LPA). The next three steps are localized to the endoplasmic reticulum membrane. The enzyme 1-acyl-sn-glycerol-3-phosphate acyltransferase converts LPA into phosphatidic acid (1,2-diacyl-sn-glycerol 3-phosphate) by esterifying an acyl-group to the sn-2 position of the glycerol backbone. Next, phosphatidate phosphatase catalyzes the conversion of phosphatidic acid into diacylglycerol. Last, the enzyme diacylglycerol O-acyltransferase synthesizes triacylglycerol from diacylglycerol and a fatty acyl-CoA.